Pseudomonas_aeruginosa_BLD16_1_SEED_model (liaochen1988/Source_code_for_Pseudomonas_Metabolomics_Paper), a genome-scale metabolic model of Pseudomonas aeruginosa: subsystems with one or two reactions
The model file names no subsystems; reactions are grouped by the subsystem or pathway that their identifiers have in BiGG, VMH, KEGG or MetaCyc, so a group may be only a fragment of its pathway.

Biosynthesis of siderophore group nonribosomal peptides
1. Isochorismate pyruvate-hydrolase (rxn02177_c0), EC 3.3.2.1
   H2O + Isochorismate -> Pyruvate + 2,3-Dihydroxy-2,3-dihydrobenzoate  (cytosol_0)
   Genes: fig|287.6642.peg.1200 or fig|287.6642.peg.4055

Caprolactam degradation
1. cyclohexane 1 2 dione acylhydrolase decyclizing (rxn03456_c0), EC 3.7.1.11
   H+ + 6-Oxohexanoate <-> H2O + Cyclohexan-1,2-dione  (cytosol_0)
   Genes: fig|287.6642.peg.3606
2. Cyclohexylamine:oxygen oxidoreductase (deaminating) (rxn01600_c0), EC 1.4.3.12
   H2O + O2 + Cyclohexanamine <-> NH3 + H2O2 + Cyclohexanone  (cytosol_0)
   Genes: fig|287.6642.peg.5013

superpathway of purines degradation in plants
1. Guanosine aminohydrolase (rxn01547_c0), EC 3.5.4.15
   H2O + H+ + Guanosine <-> NH3 + Xanthosine  (cytosol_0)
   Genes: fig|287.6642.peg.5988

glycerol-3-phosphate to cytochrome bo oxidase electron transfer
1. sn glycerol 3 phosphate ubiquinone 8 oxidoreductase (rxn08556_c0), EC 1.1.5.3, 1.1.99.5
   Glycerol-3-phosphate + Ubiquinone-8 -> Glycerone-phosphate + Ubiquinol-8  (cytosol_0)
   Genes: fig|287.6642.peg.2121 or fig|287.6642.peg.1498
2. anaerobic glycerol 3 phosphate dehydrogenase (rxn08558_c0), EC 1.1.5.3, 1.1.99.5
   Glycerol-3-phosphate + 2-Demethylmenaquinone 8 -> Glycerone-phosphate + 2-Demethylmenaquinol 8  (cytosol_0)
   Genes: fig|287.6642.peg.2121 or fig|287.6642.peg.1498

(aminomethyl)phosphonate degradation
1. diphosphate phosphohydrolase (rxn00001_c0), EC 3.6.1.1
   H2O + PPi -> 2 Phosphate + H+  (cytosol_0)
   Genes: fig|287.6642.peg.1002

L-idonate degradation
1. D-Gluconate:NAD+ 5-oxidoreductase (rxn01276_c0), EC 1.1.1.69
   NAD + GLCN <-> NADH + H+ + 5-Dehydrogluconate  (cytosol_0)
   Genes: fig|287.6642.peg.3379
2. D-Gluconate:NADP+ 5-oxidoreductase (rxn01278_c0), EC 1.1.1.69
   NADP + GLCN <-> NADPH + H+ + 5-Dehydrogluconate  (cytosol_0)
   Genes: fig|287.6642.peg.3379

Sphingolipid metabolism
1. ceramide:phosphatidylcholine cholinephosphotransferase (rxn14381_c0), EC 2.7.8.27
   Ceramide + Lecithin <-> Sphingomyelin + 1,2-Diacyl-sn-glycerol  (cytosol_0)
   Genes: fig|287.6642.peg.1534

kievitone detoxification
1. Kievitone-hydrate hydro-lyase (rxn02586_c0), EC 4.2.1.95
   Kievitone hydrate <-> H2O + Kievitone  (cytosol_0)
   Genes: fig|287.6642.peg.3939 or fig|287.6642.peg.4176

Fluorobenzoate degradation
1. 3-fluorocatechol:oxygen 1,2-oxidoreductase (rxn07902_c0), EC 1.13.11.1
   O2 + 3-Fluorocatechol <-> 2 H+ + 2-Fluoro-cis,cis-muconate  (cytosol_0)
   Genes: fig|287.6642.peg.3026
2. 4-fluorocatechol:oxygen 1,2-oxidoreductase (rxn07903_c0), EC 1.13.11.1
   O2 + 4-Fluorocatechol <-> 2 H+ + 3-Fluoro-cis,cis-muconate  (cytosol_0)
   Genes: fig|287.6642.peg.3026

anaerobic aromatic compound degradation (Thauera aromatica)
1. rxn03872 (rxn03872_c0), EC 3.1.2.-, 3.7.1.21
   H2O + 6-Oxo-2-hydroxycyclohexane-1-carboxyl-CoA <-> H+ + 3-Hydroxypimelyl-CoA  (cytosol_0)
   Genes: fig|287.6642.peg.1453

pyruvate fermentation to opines
1. N D 1 carboxyethyl beta alanine NAD oxidoreductase beta alanine forming (rxn00655_c0), EC 1.5.1.26
   H2O + NAD + beta-Alanopine <-> NADH + Pyruvate + H+ + beta-Alanine  (cytosol_0)
   Genes: fig|287.6642.peg.411

Carbon fixation pathways in prokaryotes
1. 3S citryl CoA oxaloacetate lyase acetyl CoA forming (rxn00259_c0), EC 4.1.3.34
   (3S)-Citryl-CoA <-> Acetyl-CoA + Oxaloacetate + H+  (cytosol_0)
   Genes: fig|287.6642.peg.2186
2. Succinate:(acceptor) oxidoreductase (rxn00288_c0), EC 1.3.99.1
   Fumarate + FADH2 -> FAD + Succinate + H+  (cytosol_0)
   Genes: fig|287.6642.peg.4153 or fig|287.6642.peg.4152 or (unknown gene and fig|287.6642.peg.4150 and fig|287.6642.peg.4151)

Flavonoid biosynthesis
1. malonyl-CoA:4-coumaroyl-CoA malonyltransferase (cyclizing, reducing) (rxn07219_c0), EC 1.3.1.-, 2.3.1.170, 2.3.1.74
   NADPH + 4 H+ + 3 Malonyl-CoA + 4-Coumaroyl-CoA <-> H2O + NADP + 4 CoA + 3 CO2 + Isoliquiritigenin  (cytosol_0)
   Genes: fig|287.6642.peg.251 or fig|287.6642.peg.1493

Cyanoamino acid metabolism
1. (5-Glutamyl)-peptide:amino-acid 5-glutamyltransferase (rxn02791_c0), EC 2.3.2.2
   L-Glutamate + L-3-Cyanoalanine <-> H2O + gamma-Glutamyl-beta-cyanoalanine  (cytosol_0)
   Genes: fig|287.6642.peg.422 or fig|287.6642.peg.180 or fig|287.6642.peg.4406
2. (Z)-phenylacetaldehyde-oxime hydro-lyase (rxn07454_c0), EC 4.99.1.7
   (Z)-Phenylacetaldehyde oxime <-> H2O + Benzyl cyanide  (cytosol_0)
   Genes: fig|287.6642.peg.6333 or fig|287.6642.peg.5844

Monoterpenoid biosynthesis
1. limonene NADPH oxygen oxidoreductase 6 hydroxylating (rxn04135_c0), EC 1.14.13.80, 1.14.14.53
   NADPH + O2 + H+ + (+)-Limonene <-> H2O + NADP + (+)-trans-Carveol  (cytosol_0)
   Genes: fig|287.6642.peg.2248

fructan biosynthesis
1. sucrose sucrose 1 beta D fructosyltransferase (rxn00012_c0), EC 2.4.1.99
   2 Sucrose <-> D-Glucose + 1F-beta-D-Fructosylsucrose  (cytosol_0)
   Genes: fig|287.6642.peg.5832 or fig|287.6642.peg.5250

Steroid hormone biosynthesis
1. 3beta-Hydroxyandrost-5-en-17-one 3-sulfate sulfohydrolase (rxn02444_c0), EC 3.1.6.2
   H2O + Dehydroepiandrosterone sulfate <-> Sulfate + H+ + DHA  (cytosol_0)
   Genes: fig|287.6642.peg.31

glycerol degradation I
1. glycerol transport in/out via diffusion reversible (rxn05581_c0)
   Glycerol [cytosol_0] <-> Glycerol [extracellular_0]
   Genes: fig|287.6642.peg.1502

citrate lyase activation
1. ATP 3 dephospho CoA 5 triphosphoribosyltransferase (rxn09320_c0), EC 2.4.2.52, 2.7.8.25
   ATP + Dephospho-CoA <-> Adenine + 2'-(5''-triphosphoribosyl)-3'-dephospho-CoA  (cytosol_0)
   Genes: fig|287.6642.peg.5537

catechol degradation to beta-ketoadipate
1. 2,5-Dihydro-5-oxofuran-2-acetate lyase (decyclizing) (rxn02782_c0), EC 5.5.1.1
   Muconolactone <-> H+ + cis,cis-Muconate  (cytosol_0)
   Genes: fig|287.6642.peg.3024
2. 5 oxo 2 5 dihydrofuran 2 acetate delta3 delat2 isomerase (rxn02971_c0), EC 5.3.3.4
   Muconolactone <-> 3-oxoadipate-enol-lactone  (cytosol_0)
   Genes: fig|287.6642.peg.3025

superpathway of phospholipid biosynthesis I (bacteria)
1. acyl CoA sn glycerol 3 phosphate 1 O acyltransferase (rxn10204_c0), EC 2.3.1.15
   Glycerol-3-phosphate + strcoa -> CoA + 1-octadecanoyl-sn-glycerol 3-phosphate  (cytosol_0)
   Genes: fig|287.6642.peg.1408

Clavulanic acid biosynthesis
1. rxn03762 (rxn03762_c0), EC 2.5.1.66
   L-Arginine + Glyceraldehyde3-phosphate <-> Phosphate + H+ + L-N2-(2-Carboxyethyl)arginine  (cytosol_0)
   Genes: fig|287.6642.peg.5325

acetyl-CoA fermentation to butanoate II
1. (S)-3-Hydroxybutanoyl-CoA:NADP+ oxidoreductase (rxn03861_c0), EC 1.1.1.157, 1.1.1.36
   NADP + 3-Hydroxybutanoyl-CoA <-> NADPH + 2 H+ + Acetoacetyl-CoA  (cytosol_0)
   Genes: fig|287.6642.peg.4106

Bisphenol degradation
1. 2,4'-dihydroxyacetophenone oxidoreductase (C-C-bond-cleaving) (rxn00968_c0), EC 1.13.11.41
   O2 + Resacetophenone <-> Formate + 2 H+ + 4-Hydroxybenzoate  (cytosol_0)
   Genes: fig|287.6642.peg.936

Arachidonic acid metabolism
1. Glutathione: 15-HPETE oxidoreductase (rxn04841_c0), EC 1.11.1.9
   2 GSH + 15(S)-HPETE <-> H2O + Oxidized glutathione + 15(S)-HETE  (cytosol_0)
   Genes: fig|287.6642.peg.4461 or fig|287.6642.peg.4933 or fig|287.6642.peg.2333
2. Glutathione: 5-HPETE oxidoreductase (rxn04840_c0), EC 1.11.1.9
   2 GSH + 5(S)-HPETE <-> H2O + Oxidized glutathione + 5-HETE  (cytosol_0)
   Genes: fig|287.6642.peg.4933 or fig|287.6642.peg.2333 or fig|287.6642.peg.4461

Ether lipid metabolism
1. rxn07261 (rxn07261_c0), EC 2.7.8.1
   CMP + 2 H+ + Plasmenylethanolamine <-> CDPethanolamine + 1-Alkenyl-2-acylglycerol  (cytosol_0)
   Genes: fig|287.6642.peg.5289
2. CDPethanolamine 1 alkyl 2 acylglycerol ethanolaminephosphotransferase (rxn07100_c0), EC 2.7.8.1
   CDPethanolamine + 1-Alkyl-2-acylglycerol <-> CMP + 2 H+ + 1-Alkyl-2-acylglycerophosphoethanolamine  (cytosol_0)
   Genes: fig|287.6642.peg.5289

Lipoic acid metabolism
1. ATP:lipoate adenylyltransferase (rxn07584_c0), EC 2.7.7.63
   ATP + Lipoate <-> PPi + Lipoyl-AMP  (cytosol_0)
   Genes: fig|287.6642.peg.5155

Indole alkaloid biosynthesis
1. S Adenosyl L methionine 16 methoxy 2 3 dihydro 3 hydroxytabersonine N methyltransferase (rxn02819_c0), EC 2.1.1.99
   S-Adenosyl-L-methionine + 16-Methoxy-2,3-dihydro-3-hydroxytabersonine <-> S-Adenosyl-homocysteine + H+ + Deacetoxyvindoline  (cytosol_0)
   Genes: fig|287.6642.peg.5635 or fig|287.6642.peg.4136

D-Arginine and D-ornithine metabolism
1. ornithine racemase (rxn00472_c0), EC 5.1.1.10, 5.1.1.12, 5.1.1.9
   Ornithine <-> D-Ornithine  (cytosol_0)
   Genes: fig|287.6642.peg.2133 or fig|287.6642.peg.6186 or fig|287.6642.peg.3993
2. arginine racemase (rxn00406_c0), EC 5.1.1.9
   L-Arginine <-> D-Arginine  (cytosol_0)
   Genes: fig|287.6642.peg.2133 or fig|287.6642.peg.6186 or fig|287.6642.peg.3993

superoxide radicals degradation
1. Superoxide:superoxide oxidoreductase (rxn00206_c0), EC 1.15.1.1
   2 H+ + 2 O2- -> O2 + H2O2  (cytosol_0)
   Genes: fig|287.6642.peg.5240 or fig|287.6642.peg.5344

superpathway of chorismate metabolism
1. GTP 7,8-8,9-dihydrolase (rxn00299_c0), EC 3.5.4.16
   H2O + GTP -> Formate + H+ + 7,8-Dihydroneopterin 3'-triphosphate  (cytosol_0)
   Genes: (fig|287.6642.peg.4058 or fig|287.6642.peg.1651) or fig|287.6642.peg.6582
2. 1,4-dihydroxy-2-naphthoate octaprenyltransferase (rxn08333_c0), EC 2.5.1.74
   Farnesylfarnesylgeraniol + 1-4-Dihydroxy-2-naphthoate -> PPi + CO2 + 2-Demethylmenaquinol 8  (cytosol_0)
   Genes: unknown gene

choline-O-sulfate degradation
1. Choline sulfate sulfohydrolase (rxn00756_c0), EC 3.1.6.6
   H2O + Choline sulfate -> Sulfate + H+ + Choline  (cytosol_0)
   Genes: fig|287.6642.peg.31

TCA cycle VII (acetate-producers)
1. FAD dependent malate dehydrogenase (rxn08900_c0), EC 1.1.5.4, 1.1.99.16
   L-Malate + Ubiquinone-8 -> Oxaloacetate + Ubiquinol-8  (cytosol_0)
   Genes: fig|287.6642.peg.1636 or fig|287.6642.peg.5531

Flavone and flavonol biosynthesis
1. S Adenosyl L methionine 5 7 4 trihydroxyflavone 4 O methyltransferase (rxn02548_c0), EC 2.1.1.75
   S-Adenosyl-L-methionine + Apigenin <-> S-Adenosyl-homocysteine + H+ + Acacetin  (cytosol_0)
   Genes: fig|287.6642.peg.6589 or fig|287.6642.peg.2363

rubber biosynthesis
1. Farnesyl diphosphate Isopentenyl diphosphate farnesyl cistransferase (rxn03843_c0), EC 2.5.1.-
   Isopentenyldiphosphate + Farnesyldiphosphate -> PPi + H+ + trans,trans,cis-Geranylgeranyl diphosphate  (cytosol_0)
   Genes: fig|287.6642.peg.1429

Lipid A-core biosynthesis (E. coli K-12)
1. heptosyltransferase I (LPS core synthesis) (rxn08710_c0), EC 2.4.-.-
   kdo2-lipid a + ADP-L-glycero-D-manno-heptose + 3 H+ -> ADP + heptosyl-kdo2-lipidA  (cytosol_0)
   Genes: unknown gene
2. heptosyltransferase II (LPS core synthesis) (rxn08711_c0), EC 2.-.-.-
   ADP-L-glycero-D-manno-heptose + heptosyl-kdo2-lipidA <-> ADP + heptosyl-heptosyl-kdo2-lipidA  (cytosol_0)
   Genes: fig|287.6642.peg.5931

sophoraflavanone G biosynthesis
1. dimethylallyl-diphosphate:leachianone-G 2''-dimethylallyltransferase (rxn14090_c0), EC 2.5.1.71
   DMAPP + Leachianone G <-> PPi + H+ + Sophoraflavanone G  (cytosol_0)
   Genes: fig|287.6642.peg.5859

formaldehyde oxidation II (glutathione-dependent)
1. S-(hydroxymethyl)glutathione:NADP+ oxidoreductase (rxn04938_c0), EC 1.1.1.284
   NADP + S-(Hydroxymethyl)glutathione <-> NADPH + H+ + S-Formylglutathione  (cytosol_0)
   Genes: fig|287.6642.peg.1452

superpathway of phospholipid biosynthesis II (plants)
1. CTP:N-methylethanolamine-phosphate cytidylyltransferase (rxn02421_c0), EC 2.7.7.57
   CTP + N-Methylethanolamine phosphate <-> PPi + CDP-N-methylethanolamine  (cytosol_0)
   Genes: fig|287.6642.peg.1448

ATP biosynthesis
1. F1 ATPase (rxn10042_c0), EC 3.6.3.14, 7.1.2.2
   ADP [cytosol_0] + Phosphate [cytosol_0] + 4 H+ [extracellular_0] <-> H2O [cytosol_0] + ATP [cytosol_0] + 3 H+ [cytosol_0]
   Genes: unknown gene and fig|287.6642.peg.6600 and fig|287.6642.peg.6604 and unknown gene and fig|287.6642.peg.6598 and fig|287.6642.peg.6596 and fig|287.6642.peg.6597 and unknown gene and fig|287.6642.peg.6599

Stilbenoid, diarylheptanoid and gingerol biosynthesis
1. Malonyl-CoA:cinnamoyl-CoA malonyltransferase (cyclizing) (rxn01814_c0), EC 2.3.1.146
   3 H+ + 3 Malonyl-CoA + Cinnamoyl-CoA <-> 4 CoA + 4 CO2 + Pinosylvin  (cytosol_0)
   Genes: fig|287.6642.peg.5527

Isoflavonoid biosynthesis
1. 2'-hydroxy-2,3-dihydrodaidzein:NADP+ 2-oxidoreductase (rxn02784_c0), EC 1.3.1.51
   NADP + 2'-Hydroxydihydrodaidzein <-> NADPH + H+ + 2'-Hydroxydaidzein  (cytosol_0)
   Genes: fig|287.6642.peg.2245

adenosylcobalamin biosynthesis II (aerobic)
1. S-adenosyl-L-methionine:uroporphyrinogen-III C-methyltransferase (rxn05005_c0), EC 2.1.1.107
   S-Adenosyl-L-methionine + UroporphyrinogenIII <-> S-Adenosyl-homocysteine + H+ + Precorrin 1  (cytosol_0)
   Genes: fig|287.6642.peg.581 or fig|287.6642.peg.2732 or fig|287.6642.peg.3949
2. S-adenosyl-L-methionine:precorrin-1 C-methyltransferase (rxn05006_c0), EC 2.1.1.107
   S-Adenosyl-L-methionine + Precorrin 1 <-> S-Adenosyl-homocysteine + Precorrin 2  (cytosol_0)
   Genes: fig|287.6642.peg.581 or fig|287.6642.peg.2732 or fig|287.6642.peg.3949

D-Alanine metabolism
1. alanine racemase (rxn00283_c0), EC 5.1.1.1
   L-Alanine <-> D-Alanine  (cytosol_0)
   Genes: fig|287.6642.peg.5844 or fig|287.6642.peg.6333
2. D-AlanineD-Alanine ligase (ADP-forming) (rxn00851_c0), EC 6.3.2.4
   2 D-Alanine + ATP -> Phosphate + H+ + ADP + Ala-Ala  (cytosol_0)
   Genes: unknown gene

L-carnitine degradation II
1. Carnitine:NAD+ 3-oxidoreductase (rxn01725_c0), EC 1.1.1.108
   NAD + Carnitine <-> NADH + H+ + 3-Dehydrocarnitine  (cytosol_0)
   Genes: fig|287.6642.peg.6421

Toluene degradation
1. 4-Methylcatechol:oxygen 1,2-oxidoreductase(decyclizing) (rxn03611_c0), EC 1.13.11.1
   O2 + 4-Methylcatechol <-> 2 H+ + 3-Methyl-cis,cis-muconate  (cytosol_0)
   Genes: fig|287.6642.peg.3026
2. (3S)-3-Hydroxyacyl-CoA:NAD+ oxidoreductase (rxn03860_c0), EC 1.1.1.35
   NAD + (Hydroxymethylphenyl)succinyl-CoA <-> NADH + H+ + Benzoylsuccinyl-CoA  (cytosol_0)
   Genes: fig|287.6642.peg.6186 or fig|287.6642.peg.3993 or fig|287.6642.peg.2975 or fig|287.6642.peg.4106 or fig|287.6642.peg.2133

superpathway of methylglyoxal degradation
1. D-lactate dehydrogenase (rxn08783_c0), EC 1.1.-.-, 1.1.2.4, 1.1.5.-
   D-Lactate + Ubiquinone-8 -> Pyruvate + Ubiquinol-8  (cytosol_0)
   Genes: fig|287.6642.peg.4839 or fig|287.6642.peg.2370

aerobic respiration I (cytochrome c)
1. dihydronicotinamide adenine dinucleotide coenzyme Q reductase (rxn08975_c0), EC 1.6.5.2, 1.6.5.3, 1.6.5.9
   NADH + H+ + Ubiquinone-8 -> NAD + Ubiquinol-8  (cytosol_0)
   Genes: fig|287.6642.peg.5417 or fig|287.6642.peg.2648
2. fumarate reductase complex ie FRD involved in anaerobic respiration repressed in aerobic respiration (rxn09272_c0), EC 1.3.5.1, 1.3.99.1
   Succinate + Ubiquinone-8 <-> Fumarate + Ubiquinol-8  (cytosol_0)
   Genes: fig|287.6642.peg.4151 or unknown genes and fig|287.6642.peg.4152 and fig|287.6642.peg.4153 and unknown genes or (fig|287.6642.peg.4151 and fig|287.6642.peg.4150)

acetoin degradation
1. acetyl CoA acetoin O acetyltransferase (rxn09953_c0), EC 2.3.1.190
   NAD + CoA + ACTN <-> NADH + Acetyl-CoA + H+ + Acetaldehyde  (cytosol_0)
   Genes: fig|287.6642.peg.877 and unknown gene and fig|287.6642.peg.878 and fig|287.6642.peg.876

L-carnitine degradation I
1. Carnityl-CoA dehydratse (rxn08258_c0), EC 4.2.1.-, 4.2.1.149
   Carnitinyl-CoA <-> H2O + crotonobetainyl-CoA  (cytosol_0)
   Genes: fig|287.6642.peg.5896

Selenocompound metabolism
1. ATP:selenide, water phosphotransferase (rxn02569_c0), EC 2.7.9.3
   H2O + ATP + Selenide <-> Phosphate + AMP + 2 H+ + Selenophosphate  (cytosol_0)
   Genes: fig|287.6642.peg.4092

Metabolism of xenobiotics by cytochrome P450
1. Trichloroethanol:NAD+ oxidoreductase (rxn04908_c0), EC 1.1.1.1
   NADH + H+ + Chloral hydrate <-> H2O + NAD + Trichloroethanol  (cytosol_0)
   Genes: fig|287.6642.peg.3274 or fig|287.6642.peg.6462 or fig|287.6642.peg.3487 or fig|287.6642.peg.4605 or fig|287.6642.peg.6184 or fig|287.6642.peg.3623

Glycosphingolipid biosynthesis - ganglio series
1. CMP N acetylneuraminate alpha N acetylneuraminyl 2 3 beta D galactoside alpha 2 8 N acetylneuraminyltransferase (rxn06735_c0), EC 2.4.99.8
   CMP-N-acetylneuraminate + GM3 <-> CMP + H+ + GD3  (cytosol_0)
   Genes: fig|287.6642.peg.990

pyruvate fermentation to hexanol (engineered)
1. trans 2 hexenoyl CoA reductase NAD (rxn10010_c0), EC 1.3.1.44
   NADH + H+ + (2E)-Hexenoyl-CoA -> NAD + Hexanoyl-CoA  (cytosol_0)
   Genes: fig|287.6642.peg.2977 or fig|287.6642.peg.3216

long-chain fatty acid activation
1. acyl coenzyme A ligase (rxn09449_c0), EC 6.2.1.3
   ATP + CoA + ocdca -> PPi + AMP + H+ + strcoa  (cytosol_0)
   Genes: fig|287.6642.peg.4117 or fig|287.6642.peg.1797 or fig|287.6642.peg.1796 or fig|287.6642.peg.1186
2. acyl coenzyme A ligase (rxn05736_c0), EC 6.2.1.3
   ATP + CoA + Myristic acid -> PPi + AMP + H+ + Myristoyl-CoA  (cytosol_0)
   Genes: fig|287.6642.peg.4117 or fig|287.6642.peg.1797 or fig|287.6642.peg.1796 or fig|287.6642.peg.1186

L-lysine biosynthesis V
1. rxn04658 (rxn04658_c0), EC 1.2.1.-
   NADPH + H+ + N2-Acetyl-L-aminoadipyl-delta-phosphate -> NADP + Phosphate + N2-Acetyl-L-aminoadipate semialdehyde  (cytosol_0)
   Genes: fig|287.6642.peg.1980

L-valine degradation I
1. isobutyryl CoA dehydrogenase (rxn01924_c0), EC 1.3.8.-
   FADH2 + Methacrylyl-CoA -> FAD + H+ + Isobutyryl-CoA  (cytosol_0)
   Genes: fig|287.6642.peg.5029

Sesquiterpenoid and triterpenoid biosynthesis
1. 2E 6E farnesyl diphosphate lyase 3E 6E alpha farnesene forming (rxn14294_c0), EC 4.2.3.46
   Farnesyldiphosphate <-> PPi + H+ + alpha-Farnesene  (cytosol_0)
   Genes: fig|287.6642.peg.4051

Atrazine degradation
1. biuret amidohydrolase (rxn03849_c0), EC 3.5.1.84
   H2O + Biuret <-> NH3 + Allophanate  (cytosol_0)
   Genes: fig|287.6642.peg.19 or fig|287.6642.peg.4631

superpathway of cytosolic glycolysis (plants), pyruvate dehydrogenase and TCA cycle
1. 2 Oxoglutarate dehydrogenase complex (rxn08094_c0), EC 1.2.1.M9, 1.2.4.2, 1.8.1.4
   NAD + CoA + 2-Oxoglutarate <-> NADH + CO2 + Succinyl-CoA  (cytosol_0)
   Genes: fig|287.6642.peg.4149 or fig|287.6642.peg.4147 or fig|287.6642.peg.4148 or fig|287.6642.peg.6328

Drug metabolism - other enzymes
1. 5 fluorouridine monophosphate diphosphate phospho alpha D ribosyl transferase (rxn11759_c0), EC 2.4.2.10
   PRPP + 5-FU <-> PPi + 5-Fluorouridine monophosphate  (cytosol_0)
   Genes: fig|287.6642.peg.1989
2. 5'-deoxy-5-fluorocytidine aminohydrolase (rxn11749_c0), EC 3.5.4.5
   H2O + H+ + 5'-Deoxy-5-fluorocytidine <-> NH3 + Doxifluridine  (cytosol_0)
   Genes: fig|287.6642.peg.3929

Styrene degradation
1. AMID5 (rxn03839_c0), EC 3.5.1.4
   H2O + Acrylamide -> NH3 + Acrylate  (cytosol_0)
   Genes: fig|287.6642.peg.1483 or fig|287.6642.peg.1255 or fig|287.6642.peg.1724

Polyketide sugar unit biosynthesis
1. dTDP-4-amino-4,6-dideoxy-D-glucose ammonia-lyase(dTDP-3-oxo-4,6-dideoxy-D-glucose-forming) (rxn14293_c0), EC 4.3.1.-
   dTDP-4-amino-4,6-dideoxy-D-glucose <-> NH3 + dTDP-3-oxo-4,6-dideoxy-D-glucose  (cytosol_0)
   Genes: fig|287.6642.peg.1183 or fig|287.6642.peg.5821

L-cysteine degradation III
1. 3-mercaptopyruvate:cyanide sulfurtransferase (rxn02230_c0), EC 2.8.1.2
   HCN + Mercaptopyruvate <-> Pyruvate + H+ + Thiocyanate  (cytosol_0)
   Genes: fig|287.6642.peg.569

pentose phosphate pathway (oxidative branch) I
1. D glucose 6 phosphate NADP 1 oxidoreductase (rxn00604_c0), EC 1.1.1.363, 1.1.1.49
   NADP + D-glucose-6-phosphate <-> NADPH + H+ + 6-phospho-D-glucono-1-5-lactone  (cytosol_0)
   Genes: fig|287.6642.peg.6476 or fig|287.6642.peg.1920

beta-alanine biosynthesis II
1. Propanoate:CoA ligase (AMP-forming) (rxn00674_c0), EC 6.2.1.1, 6.2.1.17
   ATP + CoA + Propionate <-> PPi + AMP + H+ + Propionyl-CoA  (cytosol_0)
   Genes: fig|287.6642.peg.1518

2'-deoxymugineic acid phytosiderophore biosynthesis
1. S adenosyl L methionine S adenosyl L methionine 3 amino 3 carboxypropyltransferase (rxn00055_c0), EC 2.5.1.43
   3 S-Adenosyl-L-methionine <-> 4 H+ + 3 5-Methylthioadenosine + Nicotianamine  (cytosol_0)
   Genes: fig|287.6642.peg.3506 or fig|287.6642.peg.2629

superpathway of branched chain amino acid biosynthesis
1. ketol-acid reductoisomerase (2-Acetolactate) (rxn08764_c0), EC 1.1.1.86
   H+ + 2-Aceto-2-hydroxybutanoate + NADPH -> NADP + 2,3-Dihydroxy-3-methylvalerate  (cytosol_0)
   Genes: unknown gene

superpathway of (Kdo)2-lipid A biosynthesis
1. D arabinose 5 phosphate aldose ketose isomerase (rxn01117_c0), EC 5.3.1.13
   D-Ribulose5-phosphate -> D-Arabinose5-phosphate  (cytosol_0)
   Genes: unknown gene